AGORA2 Aeromonas hydrophila subsp hydrophila ATCC 7966: Fructose and mannose metabolism
Organism: Aeromonas hydrophila subsp hydrophila ATCC 7966
12 reactions and 12 genes.

reaction | equation | compartment | EC | gene rule | PMID
Fucokinase | ATP + L-fucose => ADP + L-Fucose 1-phosphate + H+ | cytosol | 2.7.1.52 | g.26547.CDS.2609 | -
Hexokinase (D-Mannose:ATP) | ATP + D-Mannose => ADP + H+ + D-Mannose 6-phosphate | cytosol | 2.7.1.1, 2.7.1.7 | - | -
Mannose-6-Phosphate Isomerase | D-Mannose 6-phosphate <=> D-Fructose 6-phosphate | cytosol | 5.3.1.8 | (g.26547.CDS.2658 or g.26547.CDS.1167 or g.26547.CDS.2899) or g.26547.CDS.2119 | -
mannitol-1-phosphate 5-dehydrogenase | D-Mannitol 1-phosphate + NAD+ <=> D-Fructose 6-phosphate + H+ + NADH | cytosol | 1.1.1.17 | g.26547.CDS.161 or g.26547.CDS.161 | -
Phosphomannomutase | D-Mannose 1-phosphate <=> D-Mannose 6-phosphate | cytosol | 5.4.2.8 | g.26547.CDS.2850 | -
mannose-1-phosphate guanylyltransferase | GTP + H+ + D-Mannose 1-phosphate => GDP-alpha-D-mannose(2-) + Diphosphate | cytosol | 2.7.7.13 | g.26547.CDS.2899 or g.26547.CDS.2899 | -
GDP-D-Mannose Dehydratase | GDP-alpha-D-mannose(2-) => GDP-4-dehydro-6-deoxy-alpha-D-mannose(2-) + H2O | cytosol | 4.2.1.47 | g.26547.CDS.2938 | -
xylose isomerase | D-glucose <=> D-Fructose | cytosol | 5.3.1.5 | g.26547.CDS.912 | -
Hexokinase (D-Fructose:ATP) | ATP + D-Fructose => ADP + D-Fructose 6-phosphate + H+ | cytosol | 2.7.1.1, 2.7.1.4 | - | -
Ketohexokinase | ATP + D-Fructose => ADP + D-Fructose 1-phosphate + H+ | cytosol | 2.7.1.3 | g.26547.CDS.3231 | -
D-Fructose 1-Phosphate D-Glyceraldehyde-3-Phosphate-Lyase | D-Fructose 1-phosphate <=> Dihydroxyacetone phosphate + D-Glyceraldehyde | cytosol | 4.1.2.13 | g.26547.CDS.64 | -
Triokinase | ATP + D-Glyceraldehyde => ADP + Glyceraldehyde 3-phosphate + H+ | cytosol | 2.7.1.28 | g.26547.CDS.282 | -